KBase model GCF_000007705.1: genome-scale metabolic model of Chromobacterium violaceum ATCC 12472

The model has 1313 reactions, 1154 metabolites and 874 genes. Metabolites by compartment: cytosol 1034, extracellular space 120.
The model file names no subsystems; reactions are grouped by the subsystem or pathway that their identifiers have in BiGG, VMH, KEGG or MetaCyc, so a group may be only a fragment of its pathway.

Subsystems (reactions, genes):
- Reactions with no subsystem: 220, 190
- Exchange and demand reactions: 122, 0
- Glycerophospholipid metabolism: 112, 17
- Transport: 76, 64
- Purine metabolism: 58, 39
- Pyrimidine metabolism: 58, 40
- Transport, Inner Membrane: 41, 61
- Porphyrin and chlorophyll metabolism: 37, 28
- Arginine and proline metabolism: 32, 32
- Fatty acid biosynthesis: 29, 19
- Glycine, serine and threonine metabolism: 23, 29
- Phenylalanine, tyrosine and tryptophan biosynthesis: 19, 22
- Glycolysis / Gluconeogenesis: 18, 22
- Lipopolysaccharide biosynthesis: 18, 12
- Fatty acid elongation: 17, 7
- Histidine metabolism: 16, 19
- Nicotinate and nicotinamide metabolism: 16, 17
- Ubiquinone and other terpenoid-quinone biosynthesis: 16, 16
- Folate biosynthesis: 15, 12
- Alanine, aspartate and glutamate metabolism: 15, 19
- Pentose phosphate pathway: 15, 17
- Cysteine and methionine metabolism: 13, 14
- Valine, leucine and isoleucine degradation: 13, 19
- Amino sugar and nucleotide sugar metabolism: 13, 14
- Terpenoid backbone biosynthesis: 12, 10
- Citrate cycle (TCA cycle): 11, 11
- Pantothenate and CoA biosynthesis: 11, 9
- Propanoate metabolism: 11, 13
- Inorganic Ion Transport and Metabolism: 10, 21
- Oxidative Phosphorylation: 10, 29
- Glyoxylate and dicarboxylate metabolism: 10, 16
- Lipopolysaccharide Biosynthesis / Recycling: 10, 1
- Riboflavin metabolism: 9, 7
- Vitamin B6 metabolism: 8, 6
- Valine, leucine and isoleucine biosynthesis: 8, 6
- Lysine biosynthesis: 8, 5
- Phenylalanine metabolism: 8, 9
- Peptidoglycan biosynthesis: 7, 5
- One carbon pool by folate: 7, 5
- Pyruvate metabolism: 7, 9
- Cofactor and Prosthetic Group Biosynthesis: 6, 7
- Streptomycin biosynthesis: 6, 8
- beta-Alanine metabolism: 6, 11
- Nitrogen metabolism: 6, 7
- Thiamine metabolism: 5, 4
- Starch and sucrose metabolism: 5, 5
- Glutathione metabolism: 4, 10
- Fatty Acid Degradation: 4, 8
- Fructose and mannose metabolism: 4, 4
- Lysine degradation: 3, 2
- Carotenoid biosynthesis: 3, 1
- Methane metabolism: 3, 3
- Tryptophan metabolism: 3, 3
- Taurine and hypotaurine metabolism: 3, 5
- Transport, extracellular: 3, 3
- Sulfur metabolism: 3, 2
- D-Glutamine and D-glutamate metabolism: 3, 3
- Biotin metabolism: 3, 3
- Synthesis and degradation of ketone bodies: 3, 2
- Glycerolipid metabolism: 3, 6
- Benzoate degradation: 2, 2
- Cysteine Metabolism: 2, 4
- glycerol-3-phosphate to cytochrome bo oxidase electron transfer: 2, 1
- Lipid A-core biosynthesis (E. coli K-12): 2, 2
- Ascorbate and aldarate metabolism: 2, 1
- Transport, Vacuolar: 2, 3
- Inositol phosphate metabolism: 2, 2
- Carbon fixation in photosynthetic organisms: 2, 3
- Pentose and glucuronate interconversions: 2, 2
- Galactose metabolism: 2, 3
- superpathway of chorismate metabolism: 2, 1
- Citric Acid Cycle: 2, 8
- adenosylcobalamin biosynthesis II (aerobic): 2, 1
- D-Alanine metabolism: 2, 1
- aerobic respiration I (cytochrome c): 2, 10
- long-chain fatty acid activation: 2, 4
- Valine, leucine, and isoleucine metabolism: 2, 2
- Biosynthesis of siderophore group nonribosomal peptides: 1, 4
- superpathway of (Kdo)2-lipid A biosynthesis: 1, 1
- (aminomethyl)phosphonate degradation: 1, 1
- Methionine Metabolism: 1, 1
- Amino acids and related molecules: 1, 1
- Purine and Pyrimidine Biosynthesis: 1, 2
- Cyanoamino acid metabolism: 1, 1
- glycerol degradation I: 1, 1
- Teichoic acid biosynthesis: 1, 1
- superpathway of phospholipid biosynthesis I (bacteria): 1, 2
- Peptidoglycan Metabolism: 1, 1
- Tyrosine metabolism: 1, 1
- Transport, periplasmatic: 1, 1
- 1,3-propanediol biosynthesis (engineered): 1, 1
- superoxide radicals degradation: 1, 2
- Oxidoreduction of electron transfer metabolites: 1, 16
- rubber biosynthesis: 1, 1
- Alanine and Aspartate Metabolism: 1, 2
- ATP biosynthesis: 1, 6
- Alternate Carbon Metabolism: 1, 1
- Carbohydrates and related molecules: 1, 1
- Butanoate metabolism: 1, 5
- ophiobolin F biosynthesis: 1, 1
- enterobacterial common antigen biosynthesis: 1, 1
- Quinone Biosynthesis: 1, 1
- L-valine degradation I: 1, 2
- Carbon fixation pathways in prokaryotes: 1, 8
- superpathway of cytosolic glycolysis (plants), pyruvate dehydrogenase and TCA cycle: 1, 3
- Nucleotide Metabolism: 1, 1
- arsenic detoxification (mammals): 1, 1
- Aminobenzoate degradation: 1, 3
- superpathway of histidine, purine, and pyrimidine biosynthesis: 1, 2
- Transport, Outer Membrane Porin: 1, 1
- Respiration: 1, 2
- sedoheptulose bisphosphate bypass: 1, 1
- pentose phosphate pathway (oxidative branch) I: 1, 1
- Fatty acid activation: 1, 4
- L-lysine biosynthesis I: 1, 0
- Lipids: 1, 0
- Fatty acid synthesis: 1, 0
- Threonine and Lysine Metabolism: 1, 0

Biomass reaction GramNegativeBiomass auto biomass: 35.5403 H2O + 40.1102 ATP + 0.00309647 NAD + 0.00309647 NADP + 0.00309647 CoA + 0.00309647 FAD + 0.00309647 Pyridoxal phosphate + 0.00309647 S-Adenosyl-L-methionine + 0.219088 L-Glutamate + 0.00309647 Heme + 0.00309647 Mn2+ + 0.50987 Glycine + 0.00309647 Zn2+ + 0.427934 L-Alanine + 0.135407 GTP + 0.285438 L-Lysine + 0.200831 L-Aspartate + 0.00309647 GSH + 0.00309647 Sulfate + 0.246697 L-Arginine + 0.0841036 CTP + 0.219088 L-Glutamine + 0.179456 L-Serine + 0.00309647 TPP + 0.00309647 Cu2+ + 0.127801 L-Methionine + 0.0908319 UTP + 0.00309647 Ca2+ + 0.0472019 L-Tryptophan + 0.154519 L-Phenylalanine + 0.120677 L-Tyrosine + 0.0761465 L-Cysteine + 0.00309647 Tetrahydrofolate + 0.00309647 Cl- + 0.375389 L-Leucine + 0.0112768 dATP + 0.00309647 Putrescine + 0.0792636 L-Histidine + 0.184355 L-Proline + 0.200831 L-Asparagine + 0.00309647 Co2+ + 0.352233 L-Valine + 0.211073 L-Threonine + 0.00309647 Calomide + 0.00309647 10-Formyltetrahydrofolate + 0.00309647 K+ + 0.00309647 Riboflavin + 0.0207596 dGTP + 0.00309647 Mg + 0.00309647 Spermidine + 0.241799 L-Isoleucine + 0.00309647 5-Methyltetrahydrofolate + 0.0207596 dCTP + 0.0112768 TTP + 0.00309647 Siroheme + 0.0250106 Bactoprenyl diphosphate + 0.00309647 Fe2+ + 0.00309647 fe3 + 0.00309647 ACP + 0.00309647 2-Demethylmenaquinone 8 + 0.0250106 core oligosaccharide lipid A + 0.00309647 Menaquinone 8 + 0.010648 phosphatidylethanolamine dioctadecanoyl + 0.010648 Phosphatidylglycerol dioctadecanoyl + 0.00309647 Ubiquinone-8 + 0.0250106 Peptidoglycan polymer (n subunits) + 0.010648 Diisoheptadecanoylphosphatidylethanolamine + 0.010648 Dianteisoheptadecanoylphosphatidylethanolamine + 0.010648 Diisoheptadecanoylphosphatidylglycerol + 0.010648 Dianteisoheptadecanoylphosphatidylglycerol + 0.010648 Stearoylcardiolipin (B. subtilis) + 0.010648 Isoheptadecanoylcardiolipin (B. subtilis) + 0.010648 Anteisoheptadecanoylcardiolipin (B. subtilis) + Protein biosynthesis + DNA replication + RNA transcription => 40 ADP + 39.9969 Phosphate + 0.484591 PPi + 40 H+ + 0.00309647 Dimethylbenzimidazole + 0.00309647 Cobinamide + Biomass + 0.00309647 apo-ACP + 0.0250106 Peptidoglycan polymer (n-1 subunits)